AGORA2 Salmonella enterica subsp enterica serovar Agona str SH10GFN094: Drug metabolism
Organism: Salmonella enterica subsp enterica serovar Agona str SH10GFN094
11 reactions and 2 genes.

reaction | equation | compartment | EC | gene rule | PMID
5-aminosalicylic acid acetylation | 5-Aminosalicylic Acid (Mesalamine) + Acetyl-CoA => N-Acetyl-5-Aminosalicylic Acid + Coenzyme A | cytosol | - | 1262654.4.3807_48.peg | -
Chloramphenicol Microbiota nitroreduction, periplasmatic | Chloramphenicol [periplasm] + proton [cytosol] + Nicotinamide adenine dinucleotide phosphate - reduced [cytosol] <=> Water [cytosol] + Nicotinamide adenine dinucleotide phosphate [cytosol] + Nitrosochloramphenicol [periplasm] | several | - | - | -
Cytochrome Cbb3 oxidase (Ubiquinol), periplasmatic | 4 proton [cytosol] + 0.5 O2 [cytosol] + Ubiquinol-8 [cytosol] => Water [cytosol] + 4 proton [periplasm] + Ubiquinone-8 [cytosol] | several | - | - | -
Clonazepam Microbiota nitroreduction, periplasmatic | Clonazepam [periplasm] + 3 proton [cytosol] + 3 Nicotinamide adenine dinucleotide phosphate - reduced [cytosol] <=> 7-Aminoclonazepam [periplasm] + 2 Water [cytosol] + 3 Nicotinamide adenine dinucleotide phosphate [cytosol] | several | - | - | -
Cytosine Deaminase (5-Fluorocytosine) | 5-Fluorocytosine + Water + proton => 5-Fluorouracil + Ammonium | cytosol | - | 1262654.4.4517.peg | -
H+/K+ Gastric/Non-Gastric P-ATPase And ABC ATPase, periplasmatic | ATP [cytosol] + Water [cytosol] + potassium [periplasm] => ADP [cytosol] + proton [periplasm] + potassium [cytosol] + hydrogenphosphate [cytosol] | several | 3.6.3.10, 3.6.3.12 | - | -
5-aminosalicylic acid acetylation | Acetyl-CoA + Isoniazid <=> N-Acetylisoniazid + Coenzyme A | cytosol | - | 1262654.4.3807_48.peg | -
Nitrazepam Microbiota nitroreduction, periplasmatic | 3 proton [periplasm] + 3 Nicotinamide adenine dinucleotide phosphate - reduced [cytosol] + Nitrazepam, Benzalin, Neozepam [periplasm] <=> 7-Amino Nitrozepam [periplasm] + 2 Water [periplasm] + 3 Nicotinamide adenine dinucleotide phosphate [cytosol] | several | - | - | -
Selenate reductase (2-demethylmenaquinone), periplasmatic | 2-Demethylmenaquinol 8 [cytosol] + selenate [periplasm] => 2-Demethylmenaquinone 8 [cytosol] + Water [periplasm] + selenite [periplasm] | several | - | - | -
Selenate reductase (Menaquinol), periplasmatic | Menaquinol 8 [cytosol] + selenate [periplasm] => Water [periplasm] + Menaquinone 8 [cytosol] + selenite [periplasm] | several | - | - | -
NAD(P) transhydrogenase, periplasmatic | 2 proton [periplasm] + Nicotinamide adenine dinucleotide - reduced [cytosol] + Nicotinamide adenine dinucleotide phosphate [cytosol] => 2 proton [cytosol] + Nicotinamide adenine dinucleotide [cytosol] + Nicotinamide adenine dinucleotide phosphate - reduced [cytosol] | several | 1.6.1.1 | - | -

Genes: 1262654.4.3807_48.peg, 1262654.4.4517.peg